model (rangel10/tesis-repo): Arabinose Metabolism
Organism: Saccharomyces cerevisiae S288C
3 reactions and 3 genes.

- D Arabinose + NADP+ → D Arabinono 1 4 lactone + H+ + NADPH in the cytosol. D arabinose 1 dehydrogenase  NADP (EC 1.1.1.117), encoded by ARA1 [YBR149W].
- D Arabinono 1 4 lactone + O2 ⇌ D erythro Ascorbate + Hydrogen peroxide in the cytosol. D arabinono 1 4 lactone oxidase (EC 1.1.3.37), encoded by ALO1 [YML086C].
- L-Arabinose + H+ + NADPH → L Arabinitol + NADP+ in the cytosol. Arabinose reductase (EC 1.1.1.2, 1.1.1.21), encoded by GRE3 [YHR104W].

Genes: ALO1, ARA1, GRE3